Propanoate metabolism in Haemophilus somnus (strain 129Pt)
Subsystem of Path2Models BMID000000140223, a genome-scale metabolic model of Haemophilus somnus (strain 129Pt). It holds 13 reactions and 13 genes.
The model assigns no subsystems; reactions are grouped by the KEGG pathway of their KEGG reaction, so a group may be only a fragment of its pathway. Arrows are two-way because the pipeline did not curate directions.

- methylglyoxal + phosphate <=> glycerone phosphate in the intracellular. glycerone-phosphate phosphate-lyase (methylglyoxal-forming) (EC 4.2.3.3), encoded by HS_1350 or MetaCyc_GJ7V_1409_MONOMER.
- H(+) + malonyl-CoA(5-) + ADP + phosphate <=> acetyl-CoA(4-) + ATP + bicarbonate in the intracellular. Acetyl-CoA:carbon-dioxide ligase (ADP-forming) (EC 6.4.1.2), encoded by HS_0568 or HS_0569 or HS_0881 or HS_0932.
- CoA + 3-oxopropanoate + NAD(+) <=> NADH(2-) + CO(2) + acetyl-CoA(4-) in the intracellular. 3-Oxopropanoate:NAD+ oxidoreductase (decarboxylating, CoA-acetylating) (EC 1.2.1.-, 1.2.1.18, 1.2.1.27), encoded by HS_1584.
- CO(2) + acetyl-CoA(4-) + NADPH <=> CoA + 3-oxopropanoate + NADP(+) in the intracellular. 3-Oxopropanoate:NADP+ oxidoreductase (decarboxylating, CoA-acetylating) (EC 1.2.1.-, 1.2.1.18), encoded by HS_1584.
- H(+) + malonyl-CoA(5-) + NADPH <=> CoA + 3-oxopropanoate + NADP(+) in the intracellular. 3-oxopropanoate:NADP+ oxidoreductase (CoA-malonylating) (EC 1.2.1.-, 1.2.1.18, 1.2.1.75), encoded by HS_1584.
- CoA + NAD(+) + (S)-methylmalonate semialdehyde <=> NADH(2-) + CO(2) + propionyl-CoA(4-) in the intracellular. (S)-Methylmalonate semialdehyde:NAD+ oxidoreductase (CoA-propanoylating) (EC 1.2.1.27), encoded by HS_1584.
- H(+) + NADH(2-) + (R)-methylmalonyl-CoA(5-) <=> CoA + NAD(+) + (S)-methylmalonate semialdehyde in the intracellular. 3-Oxopropanoate:NAD+ oxidoreductase (decarboxylating, CoA-acetylating) (EC 1.2.1.18), encoded by HS_1584.
- CoA + propanoyl phosphate <=> propionyl-CoA(4-) + phosphate in the intracellular. propanoyl-CoA:phosphate propanoyltransferase (EC 2.3.1.8, 2.3.1.n10), encoded by HS_0802.
- formate + propionyl-CoA(4-) <=> CoA + 2-oxobutanoate in the intracellular. propanoyl-CoA:formate C-propanoyltransferase (EC 2.3.1.54), encoded by HS_1136.
- (2S,3R)-3-hydroxybutane-1,2,3-tricarboxylate <=> (Z)-but-2-ene-1,2,3-tricarboxylate + H2O in the intracellular. (2S,3R)-3-Hydroxybutane-1,2,3-tricarboxylate hydro-lyase (EC 4.2.1.99), encoded by HS_1270.
- ATP + propionate <=> propanoyl phosphate + ADP in the intracellular. ATP:propanoate phosphotransferase (EC 2.7.2.1, 2.7.2.15), encoded by HS_0803.
- ADP + phosphate + succinyl-CoA(5-) <=> CoA + succinate(2-) + ATP in the intracellular. Succinate:CoA ligase (ADP-forming) (EC 6.2.1.4, 6.2.1.5), encoded by HS_0956 or HS_0957.
- H(+) + CoA + succinate(2-) + GTP <=> GDP(2-) + phosphate + succinyl-CoA(5-) in the intracellular. Succinate:CoA ligase (GDP-forming) (EC 6.2.1.4), encoded by HS_0956 or HS_0957.

Genes: HS_0956, HS_0957, HS_1584, HS_1350, MetaCyc_GJ7V_1409_MONOMER, HS_0568, HS_0569, HS_0881, HS_0932, HS_0802, HS_1136, HS_1270, HS_0803